O-glycan degradation in Streptococcus parauberis KCTC 11980BP
Subsystem of AGORA2 Streptococcus parauberis KCTC 11980BP, a genome-scale metabolic model of Streptococcus parauberis KCTC 11980BP, version 2.01. It holds 5 reactions and 2 genes.

reaction | equation | compartment | EC | gene rule | PMID
GD1BS: GD1b synthase | CMP-N-acetyl-beta-neuraminate(2-) + ganglioside GM1 ⇌ CMP + GD1b + proton | cytosol | - | RJ29_RS00845 | -
GD2S: GD2 synthase | N-Acetyl-D-galactosaminyl-1,4-beta-N-acetylneuraminyl-2,3-alpha-D- galactosyl-1,4-beta-D-glucosylceramide + CMP-N-acetyl-beta-neuraminate(2-) ⇌ CMP + GD2 + proton | cytosol | - | RJ29_RS00845 | -
GQ1S: GQ1 synthase | CMP-N-acetyl-beta-neuraminate(2-) + GT1a ⇌ CMP + GQ1 + proton | cytosol | - | RJ29_RS00845 | -
GT1BS: GT1b synthase | CMP-N-acetyl-beta-neuraminate(2-) + N-acetylneuraminosyl-D-galactosyl-N-acetyl-D-galactosaminyl-(N-acetylneuraminosyl)-D-galactosyl-D-glucosylceramide dianion ⇌ CMP + GT1b + proton | cytosol | - | RJ29_RS00845 | -
NEU23: Sialidase, Cytosol (Neu2) | GT1b + Water → N-acetylneuraminate + GD1b | cytosol | - | RJ29_RS08155 | -